One subsystem of AGORA 1.03 Vibrio parahaemolyticus RIMD 2210633, a genome-scale metabolic model of Vibrio parahaemolyticus RIMD 2210633: 14 reactions and 14 genes.

1. 5-Hydroxy-L-Tryptophan Decarboxy-Lyase, EC 4.1.1.28
   5-hydroxy-L-tryptophan + H+ -> CO2 + serotonin(1+)  (cytosol)
   Genes: g.421.peg.1680

2. 5-Hydroxykynurenamine Decarboxy-Lyase, EC 4.1.1.28
   5-hydroxykynurenine + H+ -> 5-Hydroxykynurenamine + CO2  (cytosol)
   Genes: g.421.peg.1680

3. Acetyl Coenzyme A C-Acetyltransferase, EC 2.3.1.9
   2 Acetyl-CoA <-> Acetoacetyl-CoA + CoA  (cytosol)
   Genes: (g.421.peg.3756 or g.421.peg.2156) or (g.421.peg.1636 or g.421.peg.3838 or g.421.peg.2474) or (g.421.peg.2474 or g.421.peg.3838 or g.421.peg.1636)

4. anthranilate synthase, EC 4.1.3.27
   chorismate + L-glutamine -> anthranilate + L-glutamate(1-) + H+ + pyruvate  (cytosol)
   Genes: 223926.1.peg.1956 or 223926.1.peg.1957

5. anthranilate phosphoribosyltransferase, EC 2.4.2.18
   anthranilate + 5-Phospho-alpha-D-ribose 1-diphosphate -> Diphosphate + N-(5-Phospho-D-ribosyl)anthranilate  (cytosol)
   Genes: 223926.1.peg.1958

6. phosphoribosylanthranilate isomerase, EC 5.3.1.24
   N-(5-Phospho-D-ribosyl)anthranilate <-> 1-(2-Carboxyphenylamino)-1-deoxy-D-ribulose 5-phosphate  (cytosol)
   Genes: 223926.1.peg.1959

7. indole-3-glycerol-phosphate synthase, EC 4.1.1.48
   1-(2-Carboxyphenylamino)-1-deoxy-D-ribulose 5-phosphate + H+ -> C-(3-Indolyl)-glycerol 3-phosphate + CO2 + H2O  (cytosol)
   Genes: 223926.1.peg.1959

8. tryptophan synthase (indoleglycerol phosphate), EC 4.2.1.20
   C-(3-Indolyl)-glycerol 3-phosphate + L-serine -> Glyceraldehyde 3-phosphate + H2O + L-tryptophan  (cytosol)
   Genes: 223926.1.peg.1960 or 223926.1.peg.1961

9. L-Tryptophan Decarboxy-Lyase, EC 4.1.1.28
   H+ + L-tryptophan -> CO2 + tryptaminium  (cytosol)
   Genes: g.421.peg.1680

10. Tryptophanase (L-tryptophan) irreversible
   H2O + L-tryptophan -> Indole + Ammonium + pyruvate  (cytosol)
   Genes: g.421.peg.2615

11. tryptophan synthase (indole), EC 4.2.1.122, 4.2.1.20
   Indole + L-serine -> H2O + L-tryptophan  (cytosol)
   Genes: 223926.1.peg.1960 or 223926.1.peg.1961

12. tryptophan transaminase, EC 2.6.1.27
   2-Oxoglutarate + L-tryptophan <-> L-glutamate(1-) + Indolepyruvate  (cytosol)
   Genes: 223926.6.peg.1081

13. tryptophan synthase (indoleglycerol phosphate), EC 4.1.2.8, 4.2.1.20
   C-(3-Indolyl)-glycerol 3-phosphate -> Glyceraldehyde 3-phosphate + Indole  (cytosol)
   Genes: 223926.1.peg.1960 or 223926.1.peg.1961

14. anthranilate synthase 2, EC 4.1.3.27
   chorismate + Ammonium -> anthranilate + H2O + H+ + pyruvate  (cytosol)
   Genes: 223926.1.peg.1956 or 223926.1.peg.1957

Subsystem: Tryptophan metabolism